One subsystem of Gut microbiome atlas model msp_0903, a genome-scale metabolic model of Oscillibacter sp. 57 20 (metagenomic species pangenome msp_0903): 9 reactions.
The model file names no subsystems; reactions are grouped by the subsystem or pathway that their identifiers have in BiGG, VMH, KEGG or MetaCyc, so a group may be only a fragment of its pathway.

reaction | equation | compartment | EC | gene rule | PMID
Formate:NAD+ oxidoreductase | NAD + Formate => NADH + CO2 | cytosol | 1.2.1.2 | - | -
glycine synthase | NAD + Glycine + Tetrahydrofolate <=> NADH + CO2 + NH3 + 5-10-Methylenetetrahydrofolate | cytosol | 2.1.2.10 | - | -
glycolaldehyde:NAD+ oxidoreductase | H2O + NAD + Glycolaldehyde => NADH + 2 H+ + Glycolate | cytosol | 1.2.1.21 | - | -
(S)-2-Hydroxy-acid:oxygen 2-oxidoreductase | O2 + Glycolate => H2O2 + Glyoxalate | cytosol | 1.1.3.15 | - | -
Glycolate:NAD+ oxidoreductase | NADH + Glyoxalate + H+ => NAD + Glycolate | cytosol | 1.1.1.26, 1.1.1.29 | - | -
2-Phosphoglycolate phosphohydrolase | H2O + 2-Phosphoglycolate => Phosphate + H+ + Glycolate | cytosol | 3.1.3.18 | - | -
(R)-Glycerate:NAD+ oxidoreductase | NADH + H+ + Tartronate semialdehyde => NAD + Glycerate | cytosol | 1.1.1.60 | - | -
(R)-Glycerate:NADP+ oxidoreductase | NADPH + H+ + Tartronate semialdehyde => NADP + Glycerate | cytosol | 1.1.1.60 | - | -
L-Glutamate:ferredoxin oxidoreductase (transaminating) | 2-Oxoglutarate + L-Glutamine + 2 H+ + 2 Reducedferredoxin => 2 L-Glutamate + 2 Oxidizedferredoxin | cytosol | 1.4.7.1 | - | -

Subsystem: Glyoxylate and dicarboxylate metabolism